# Biosynthesis of secondary metabolites - Legionella lansingensis (part 2 of 2)
KEGG pathway llg01110
Organism: Legionella lansingensis (Prokaryotes > Bacteria > other Gammaproteobacteria > Legionella)
Genes are placed on KEGG's reference pathway by orthology. The organism may not use every step.

Further reactions:
- Acetate <=> Acetyl-CoA. ATP + Acetate + CoA <=> AMP + Diphosphate + Acetyl-CoA (R00235, EC 6.2.1.1). Catalysed by acetyl-CoA synthetase: acs (44548918_00132).
- Propanoyl-CoA + Acetyl-CoA <=> 2-Methylacetoacetyl-CoA. Propanoyl-CoA + Acetyl-CoA <=> CoA + 2-Methylacetoacetyl-CoA (R00927, EC 2.3.1.16). Catalysed by acetyl-CoA acyltransferase: fadA.
- Malonyl-CoA <=> Dodecanoyl-[acyl-carrier protein]. Malonyl-CoA + Acetyl-CoA <=> Dodecanoyl-[acyl-carrier protein] (R11671). Catalysed by 3-oxoacyl-[acyl-carrier protein] reductase: fabG_5 (44548918_01350); enoyl-[acyl-carrier protein] reductase I: fabI (44548918_00611); [acyl-carrier-protein] S-malonyltransferase: fabD.
- L-Aspartate <=> Oxaloacetate. L-Aspartate + 2-Oxoglutarate <=> Oxaloacetate + L-Glutamate (R00355, EC 2.6.1.1). Catalysed by aspartate aminotransferase: 44548918_02687.
- Pyruvate <=> Phosphoenolpyruvate. ATP + Pyruvate + H2O <=> AMP + Phosphoenolpyruvate + Orthophosphate (R00199, EC 2.7.9.2). Catalysed by pyruvate, water dikinase: ppsA (44548918_01714).
- Pyruvate <=> Phosphoenolpyruvate. ATP + Pyruvate <=> ADP + Phosphoenolpyruvate (R00200, EC 2.7.1.40). Catalysed by pyruvate kinase: pykF (44548918_00149).
- Pyruvate <=> Acetyl-CoA. Pyruvate + CoA + NAD+ <=> Acetyl-CoA + CO2 + NADH + H+ (R00209, EC 1.2.1.104). Catalysed by pyruvate dehydrogenase E1 component: aceE (44548918_01031); dihydrolipoyl dehydrogenase: lpd_2; pyruvate dehydrogenase E2 component (dihydrolipoyllysine-residue acetyltransferase): aceF (44548918_01032).
- Pyruvate <=> Acetyl-CoA. 2 Reduced ferredoxin + Acetyl-CoA + CO2 + 2 H+ <=> 2 Oxidized ferredoxin + Pyruvate + CoA (R01196, EC 1.2.7.11). Catalysed by 2-oxoglutarate/2-oxoacid ferredoxin oxidoreductase subunit alpha: porA (44548918_00852); 2-oxoglutarate/2-oxoacid ferredoxin oxidoreductase subunit beta: 44548918_00853.
- 4-Coumarate <=> 4-Hydroxystyrene. 4-Coumarate <=> 4-Hydroxystyrene + CO2 (R02952, EC 4.1.1.102). Catalysed by flavin prenyltransferase: ubiX.
- L-Tyrosine <=> 3-(4-Hydroxyphenyl)pyruvate. L-Tyrosine + 2-Oxoglutarate <=> 3-(4-Hydroxyphenyl)pyruvate + L-Glutamate (R00734, EC 2.6.1.1, 2.6.1.9). Catalysed by aspartate aminotransferase: 44548918_02687; histidinol-phosphate aminotransferase: hisC, hisC-2.
- Dimethylallyl diphosphate <=> tRNA containing 6-isopentenyladenosine. Dimethylallyl diphosphate + tRNA adenine <=> Diphosphate + tRNA containing 6-isopentenyladenosine (R01122, EC 2.5.1.75). Catalysed by tRNA dimethylallyltransferase: miaA (44548918_02281).
- Menaquinone <=> Menaquinol. Menaquinone + H+ + NADH <=> Menaquinol + NAD+ (R02964, EC 1.6.5.2). Catalysed by NAD(P)H dehydrogenase (quinone): wrbA (44548918_02353).
- Phylloquinol <=> Phylloquinone. Phylloquinone + NADH + H+ <=> Phylloquinol + NAD+ (R03816, EC 1.6.5.2). Catalysed by NAD(P)H dehydrogenase (quinone): wrbA.
- L-Valine <=> 3-Methyl-2-oxobutanoic acid. L-Valine + H2O + NAD+ <=> 3-Methyl-2-oxobutanoic acid + Ammonia + NADH + H+ (R01434, EC 1.4.1.9). Catalysed by leucine dehydrogenase: gdhA (44548918_01841).
- L-Isoleucine <=> (S)-3-Methyl-2-oxopentanoic acid. L-Isoleucine + NAD+ + H2O <=> (S)-3-Methyl-2-oxopentanoic acid + Ammonia + NADH + H+ (R02196, EC 1.4.1.9). Catalysed by leucine dehydrogenase: gdhA.
- 2-Oxoglutarate <=> Succinyl-CoA. 2 Reduced ferredoxin + Succinyl-CoA + CO2 + 2 H+ <=> 2 Oxidized ferredoxin + 2-Oxoglutarate + CoA (R01197, EC 1.2.7.11, 1.2.7.3). Catalysed by 2-oxoglutarate/2-oxoacid ferredoxin oxidoreductase subunit alpha: porA; 2-oxoglutarate/2-oxoacid ferredoxin oxidoreductase subunit beta: 44548918_00853.
- 2-Oxoglutarate <=> Succinyl-CoA. 2-Oxoglutarate + CoA + NAD+ <=> Succinyl-CoA + CO2 + NADH + H+ (R08549, EC 1.2.1.105). Catalysed by 2-oxoglutarate dehydrogenase E1 component: sucA (44548918_02446); dihydrolipoyl dehydrogenase: lpd_2; 2-oxoglutarate dehydrogenase E2 component (dihydrolipoamide succinyltransferase): sucB (44548918_02445).
- L-Glutamate <=> L-Glutamyl 5-phosphate. ATP + L-Glutamate <=> ADP + L-Glutamyl 5-phosphate (R00239, EC 2.7.2.11). Catalysed by glutamate 5-kinase: proB (44548918_01496).
- Uroporphyrinogen I <=> Coproporphyrinogen I. Uroporphyrinogen I <=> Coproporphyrinogen I + 4 CO2 (R04972, EC 4.1.1.37). Catalysed by uroporphyrinogen decarboxylase: hemE.
- Heme <=> Heme O. Heme + H2O + trans,trans-Farnesyl diphosphate <=> Heme O + Diphosphate (R07411, EC 2.5.1.141). Catalysed by heme o synthase: ctaB (44548918_02159).
- Heme O <=> Heme A. Heme O + H2O + 2 Acceptor <=> Heme A + 2 Reduced acceptor (R07412, EC 1.17.99.9). Catalysed by heme a synthase: ctaA (44548918_02160).
- 3-Phospho-D-glycerate <=> 3-Phospho-D-glyceroyl phosphate. ATP + 3-Phospho-D-glycerate <=> ADP + 3-Phospho-D-glyceroyl phosphate (R01512, EC 2.7.2.3). Catalysed by phosphoglycerate kinase: pgk (44548918_00150).
- L-Serine <=> Pyruvate. L-Serine <=> Pyruvate + Ammonia (R00220, EC 4.3.1.17, 4.3.1.19). Catalysed by L-serine dehydratase: tdcG (44548918_01729); threonine dehydratase: tdcB (44548918_01679); L-serine/L-threonine ammonia-lyase: ilvA (44548918_01400).
- O-Phospho-L-serine <=> 3-Phosphonooxypyruvate. O-Phospho-L-serine + 2-Oxoglutarate <=> 3-Phosphonooxypyruvate + L-Glutamate (R04173, EC 2.6.1.52). Catalysed by phosphoserine aminotransferase: serC (44548918_01046).
- L-Cystathionine <=> L-Cysteine. L-Cystathionine + H2O <=> L-Cysteine + Ammonia + 2-Oxobutanoate (R01001, EC 4.4.1.1). Catalysed by cystathionine gamma-lyase: metC (44548918_00921).
- L-Homocysteine <=> L-Methionine. 5-Methyltetrahydrofolate + L-Homocysteine <=> Tetrahydrofolate + L-Methionine (R00946, EC 2.1.1.13). Catalysed by 5-methyltetrahydrofolate--homocysteine methyltransferase: metH (44548918_00657).
- 2-Phospho-D-glycerate <=> Phosphoenolpyruvate. 2-Phospho-D-glycerate <=> Phosphoenolpyruvate + H2O (R00658, EC 4.2.1.11). Catalysed by enolase 1/2/3: eno (44548918_02249).
- 2-Phospho-D-glycerate <=> 3-Phospho-D-glycerate (R01518, EC 5.4.2.12). Catalysed by 2,3-bisphosphoglycerate-independent phosphoglycerate mutase: gpmI (44548918_00477).
- Ammonia <=> L-Glutamine. L-Glutamine + H2O <=> L-Glutamate + Ammonia (R00256, EC 3.5.1.2, 6.3.5.5). Catalysed by glutaminase: glsA1 (44548918_00877); carbamoyl-phosphate synthase large subunit: carB; carbamoyl-phosphate synthase small subunit: carA; phosphoribosylformylglycinamidine synthase subunit PurQ / glutaminase: purQ (44548918_00570).
- L-Proline <=> (S)-1-Pyrroline-5-carboxylate. L-Proline + NAD+ <=> (S)-1-Pyrroline-5-carboxylate + NADH + H+ (R01248, EC 1.5.1.2). Catalysed by pyrroline-5-carboxylate reductase: proC (44548918_00578).
- L-Proline <=> (S)-1-Pyrroline-5-carboxylate. L-Proline + NADP+ <=> (S)-1-Pyrroline-5-carboxylate + NADPH + H+ (R01251, EC 1.5.1.2). Catalysed by pyrroline-5-carboxylate reductase: proC.
- L-Proline <=> (S)-1-Pyrroline-5-carboxylate. L-Proline + Quinone <=> (S)-1-Pyrroline-5-carboxylate + Hydroquinone (R01253, EC 1.5.5.2). Catalysed by RHH-type transcriptional regulator, proline utilization regulon repressor / proline dehydrogenase / delta 1-pyrroline-5-carboxylate dehydrogenase: putA (44548918_01298).
- ATP + Glycerol <=> ADP + sn-Glycerol 3-phosphate (R00847, EC 2.7.1.30). Catalysed by glycerol kinase: glpK (44548918_01041).
- CDP-diacylglycerol <=> Phosphatidylserine. CDP-diacylglycerol + L-Serine <=> CMP + Phosphatidylserine (R01800, EC 2.7.8.8). Catalysed by CDP-diacylglycerol---serine O-phosphatidyltransferase: pssA (44548918_00454).
- Phosphatidylserine <=> Phosphatidylethanolamine. Phosphatidylserine <=> Phosphatidylethanolamine + CO2 (R02055, EC 4.1.1.65). Catalysed by phosphatidylserine decarboxylase: psd (44548918_02669).
- Phosphatidate <=> CDP-diacylglycerol. CTP + Phosphatidate <=> Diphosphate + CDP-diacylglycerol (R01799, EC 2.7.7.41). Catalysed by phosphatidate cytidylyltransferase: cdsA (44548918_00479).
- CDP-diacylglycerol <=> Phosphatidylcholine. CDP-diacylglycerol + Choline <=> CMP + Phosphatidylcholine (R05794, EC 2.7.8.24). Catalysed by phosphatidylcholine synthase: lidK (44548918_01204).
- Phosphatidate <=> 1-Acyl-sn-glycerol 3-phosphate. Phosphatidate + CoA <=> 1-Acyl-sn-glycerol 3-phosphate + Acyl-CoA (R02241, EC 2.3.1.51). Catalysed by 1-acyl-sn-glycerol-3-phosphate acyltransferase: plsC (44548918_02428).
- ADP <=> ATP. ATP + NDP <=> ADP + Nucleoside triphosphate (R00331, EC 2.7.4.6). Catalysed by nucleoside-diphosphate kinase: ndk (44548918_01525).
- L-Glutamate 5-semialdehyde <=> L-Glutamyl 5-phosphate. L-Glutamate 5-semialdehyde + Orthophosphate + NADP+ <=> L-Glutamyl 5-phosphate + NADPH + H+ (R03313, EC 1.2.1.41). Catalysed by glutamate-5-semialdehyde dehydrogenase: proA_1 (44548918_01495).
- S-Adenosylmethioninamine + Putrescine <=> Spermidine. S-Adenosylmethioninamine + Putrescine <=> 5'-Methylthioadenosine + Spermidine (R01920, EC 2.5.1.16). Catalysed by spermidine synthase: 44548918_01287.
- sn-Glycerol 3-phosphate <=> Glycerone phosphate. sn-Glycerol 3-phosphate + NAD+ <=> Glycerone phosphate + NADH + H+ (R00842, EC 1.1.1.94). Catalysed by glycerol-3-phosphate dehydrogenase (NAD(P)+): gpsA (44548918_00629).
- sn-Glycerol 3-phosphate <=> Glycerone phosphate. sn-Glycerol 3-phosphate + NADP+ <=> Glycerone phosphate + NADPH + H+ (R00844, EC 1.1.1.94). Catalysed by glycerol-3-phosphate dehydrogenase (NAD(P)+): gpsA.
- sn-Glycerol 3-phosphate <=> Glycerone phosphate. sn-Glycerol 3-phosphate + FAD <=> Glycerone phosphate + FADH2 (R00848, EC 1.1.5.3). Catalysed by glycerol-3-phosphate dehydrogenase: glpA (44548918_01040).
- sn-Glycerol 3-phosphate <=> 1-Acyl-sn-glycerol 3-phosphate. Acyl phosphate + sn-Glycerol 3-phosphate <=> 1-Acyl-sn-glycerol 3-phosphate + Orthophosphate (R12241, EC 2.3.1.275). Catalysed by acyl phosphate:glycerol-3-phosphate acyltransferase: plsY (44548918_00423).
- D-Ribulose 5-phosphate <=> D-Xylulose 5-phosphate (R01529, EC 5.1.3.1). Catalysed by ribulose-phosphate 3-epimerase: rpe (44548918_01817).
- 2-Polyprenyl-6-methoxyphenol <=> 2-Polyprenyl-6-methoxy-1,4-benzoquinone. 2-Polyprenyl-6-methoxyphenol + Oxygen <=> 2-Polyprenyl-6-methoxy-1,4-benzoquinone + H2O (R08773, EC 1.14.13.-). Catalysed by 2-octaprenyl-6-methoxyphenol hydroxylase: ubiH_2.
- 2-Polyprenyl-6-methoxy-1,4-benzoquinone <=> 2-Polyprenyl-3-methyl-6-methoxy-1,4-benzoquinone. 2-Polyprenyl-6-methoxy-1,4-benzoquinone + S-Adenosyl-L-methionine <=> 2-Polyprenyl-3-methyl-6-methoxy-1,4-benzoquinone + S-Adenosyl-L-homocysteine (R08774). Catalysed by demethylmenaquinone methyltransferase / 2-methoxy-6-polyprenyl-1,4-benzoquinol methylase: ubiE_1.
- 2-Polyprenyl-3-methyl-6-methoxy-1,4-benzoquinone <=> 2-Polyprenyl-3-methyl-5-hydroxy-6-methoxy-1,4-benzoquinone. 2-Polyprenyl-3-methyl-6-methoxy-1,4-benzoquinone + Reduced acceptor + Oxygen <=> 2-Polyprenyl-3-methyl-5-hydroxy-6-methoxy-1,4-benzoquinone + Acceptor + H2O (R08775, EC 1.14.13.-). Catalysed by 3-demethoxyubiquinol 3-hydroxylase: coq7.
- D-Fructose 6-phosphate <=> D-Fructose 1,6-bisphosphate. ATP + D-Fructose 6-phosphate <=> ADP + D-Fructose 1,6-bisphosphate (R00756, EC 2.7.1.11). Catalysed by ATP-dependent phosphofructokinase / diphosphate-dependent phosphofructokinase: pfkA (44548918_01945).
- D-Fructose 1,6-bisphosphate <=> Glycerone phosphate + D-Glyceraldehyde 3-phosphate (R01068, EC 4.1.2.13). Catalysed by fructose-bisphosphate aldolase, class I: fda (44548918_00450).
- D-Glyceraldehyde 3-phosphate <=> Glycerone phosphate (R01015, EC 5.3.1.1). Catalysed by triosephosphate isomerase (TIM): tpi (44548918_02511).
- D-Glyceraldehyde 3-phosphate <=> 3-Phospho-D-glyceroyl phosphate. D-Glyceraldehyde 3-phosphate + Orthophosphate + NAD+ <=> 3-Phospho-D-glyceroyl phosphate + NADH + H+ (R01061, EC 1.2.1.12). Catalysed by glyceraldehyde 3-phosphate dehydrogenase (phosphorylating): gap (44548918_00151).
- D-Glyceraldehyde 3-phosphate + D-Fructose 6-phosphate <=> D-Erythrose 4-phosphate + D-Xylulose 5-phosphate. D-Fructose 6-phosphate + D-Glyceraldehyde 3-phosphate <=> D-Erythrose 4-phosphate + D-Xylulose 5-phosphate (R01067, EC 2.2.1.1). Catalysed by transketolase: tkt (44548918_00152).
- D-Glyceraldehyde 3-phosphate + Sedoheptulose 7-phosphate <=> D-Xylulose 5-phosphate + D-Ribose 5-phosphate. Sedoheptulose 7-phosphate + D-Glyceraldehyde 3-phosphate <=> D-Ribose 5-phosphate + D-Xylulose 5-phosphate (R01641, EC 2.2.1.1). Catalysed by transketolase: tkt.
- D-Ribose 5-phosphate <=> 5-Phospho-alpha-D-ribose 1-diphosphate. ATP + D-Ribose 5-phosphate <=> AMP + 5-Phospho-alpha-D-ribose 1-diphosphate (R01049, EC 2.7.6.1). Catalysed by ribose-phosphate pyrophosphokinase: prsA_1 (44548918_01586), prsA_2 (44548918_02433).
- D-Ribose 5-phosphate <=> D-Ribulose 5-phosphate (R01056, EC 5.3.1.6). Catalysed by ribose 5-phosphate isomerase A: rpiA (44548918_02605).
- D-Fructose 6-phosphate <=> D-Fructose 1,6-bisphosphate. Diphosphate + D-Fructose 6-phosphate <=> Orthophosphate + D-Fructose 1,6-bisphosphate (R00764, EC 2.7.1.90). Catalysed by ATP-dependent phosphofructokinase / diphosphate-dependent phosphofructokinase: pfkA.
- 2-Oxoadipate <=> Glutaryl-CoA. 2-Oxoadipate + CoA + NAD+ <=> Glutaryl-CoA + CO2 + NADH + H+ (R01933, EC 1.2.1.-). Catalysed by dihydrolipoyl dehydrogenase: lpd_2; 2-oxoglutarate dehydrogenase E2 component (dihydrolipoamide succinyltransferase): sucB.
- Glutaryl-CoA <=> Crotonoyl-CoA. Glutaryl-CoA + Electron-transferring flavoprotein <=> Crotonoyl-CoA + Reduced electron-transferring flavoprotein + CO2 (R02488, EC 1.3.8.6). Catalysed by glutaryl-CoA dehydrogenase: 44548918_02380.
- Indole <=> L-Tryptophan. L-Serine + Indole <=> L-Tryptophan + H2O (R00674, EC 4.2.1.20). Catalysed by tryptophan synthase alpha chain: trpA; tryptophan synthase beta chain: trpB.
- L-Arginine <=> Agmatine. L-Arginine <=> Agmatine + CO2 (R00566, EC 4.1.1.19). Catalysed by arginine decarboxylase: speA (44548918_02060).
- Agmatine <=> N-Carbamoylputrescine. Agmatine + H2O <=> N-Carbamoylputrescine + Ammonia (R01416, EC 3.5.3.12). Catalysed by agmatine deiminase: aguA (44548918_02061).
- Isocitrate <=> Oxalosuccinate. Isocitrate + NADP+ <=> Oxalosuccinate + NADPH + H+ (R01899, EC 1.1.1.42). Catalysed by isocitrate dehydrogenase: icd (44548918_01704).
- Oxalosuccinate <=> 2-Oxoglutarate. Oxalosuccinate <=> 2-Oxoglutarate + CO2 (R00268, EC 1.1.1.42). Catalysed by isocitrate dehydrogenase: icd.
- (S)-Malate <=> Fumarate. (S)-Malate <=> Fumarate + H2O (R01082, EC 4.2.1.2). Catalysed by fumarate hydratase subunit alpha: ttdA (44548918_02116); fumarate hydratase subunit beta: fumB (44548918_02117); fumarate hydratase, class II: fumC (44548918_02666).
- D-Glucose 1-phosphate <=> alpha-D-Glucose 6-phosphate (R00959, EC 5.4.2.2). Catalysed by phosphomannomutase / phosphoglucomutase: manB.
- alpha-D-Glucose 6-phosphate <=> beta-D-Glucose 6-phosphate (R02739, EC 5.3.1.9). Catalysed by glucose-6-phosphate isomerase: pgi (44548918_01738).
- beta-D-Glucose 6-phosphate <=> D-Glucono-1,5-lactone 6-phosphate. beta-D-Glucose 6-phosphate + NADP+ <=> D-Glucono-1,5-lactone 6-phosphate + NADPH + H+ (R02736, EC 1.1.1.363, 1.1.1.49). Catalysed by glucose-6-phosphate 1-dehydrogenase: zwf (44548918_01393).
- D-Glucono-1,5-lactone 6-phosphate <=> 6-Phospho-D-gluconate. D-Glucono-1,5-lactone 6-phosphate + H2O <=> 6-Phospho-D-gluconate (R02035, EC 3.1.1.31). Catalysed by 6-phosphogluconolactonase: pgl (44548918_01394).
- beta-D-Glucose 6-phosphate <=> D-Glucono-1,5-lactone 6-phosphate. beta-D-Glucose 6-phosphate + NAD+ <=> D-Glucono-1,5-lactone 6-phosphate + NADH + H+ (R10907, EC 1.1.1.363). Catalysed by glucose-6-phosphate 1-dehydrogenase: zwf.
- alpha-D-Glucose 6-phosphate <=> beta-D-Fructose 6-phosphate (R02740, EC 5.3.1.9). Catalysed by glucose-6-phosphate isomerase: pgi.
- alpha-D-Glucose 6-phosphate <=> D-Fructose 6-phosphate (R13199, EC 5.3.1.9). Catalysed by glucose-6-phosphate isomerase: pgi.
- D-Glucose 1-phosphate <=> D-Glucose 6-phosphate (R08639, EC 5.4.2.2). Catalysed by phosphomannomutase / phosphoglucomutase: manB.
- D-Glucose 6-phosphate <=> D-Glucose. ATP + D-Glucose <=> ADP + D-Glucose 6-phosphate (R00299, EC 2.7.1.2). Catalysed by glucokinase: glk (44548918_01396).
- D-Glucose 6-phosphate <=> D-Fructose 6-phosphate (R00771, EC 5.3.1.9). Catalysed by glucose-6-phosphate isomerase: pgi.
- 1D-myo-Inositol 3-phosphate <=> myo-Inositol. 1D-myo-Inositol 3-phosphate + H2O <=> myo-Inositol + Orthophosphate (R01187, EC 3.1.3.25). Catalysed by myo-inositol-1(or 4)-monophosphatase: suhB_1 (44548918_00800).
- Starch <=> Maltose + Dextrin. Starch <=> Dextrin + Maltose (R02112, EC 3.2.1.1). Catalysed by alpha-amylase: amyA_2 (44548918_01717).
- Maltodextrin <=> Maltose. Maltodextrin + H2O <=> Maltose (R11262, EC 3.2.1.1). Catalysed by alpha-amylase: amyA_2.
- alpha,alpha-Trehalose <=> D-Glucose. alpha,alpha-Trehalose + H2O <=> 2 D-Glucose (R00010, EC 3.2.1.28). Catalysed by alpha,alpha-trehalase: treF (44548918_00981).
- Succinate <=> Succinyl-CoA. ATP + Succinate + CoA <=> ADP + Orthophosphate + Succinyl-CoA (R00405, EC 6.2.1.5). Catalysed by succinyl-CoA synthetase alpha subunit: sucD (44548918_02443); succinyl-CoA synthetase beta subunit: sucC (44548918_02444).
- Succinate <=> Fumarate. Quinone + Succinate <=> Hydroquinone + Fumarate (R02164, EC 1.3.5.1). Catalysed by succinate dehydrogenase flavoprotein subunit: sdhA (44548918_02448); succinate dehydrogenase iron-sulfur subunit: sdhB (44548918_02447); succinate dehydrogenase cytochrome b subunit: sdhC (44548918_02450); succinate dehydrogenase membrane anchor subunit: sdhD (44548918_02449).
- L-Threonine <=> Glycine. L-Threonine <=> Glycine + Acetaldehyde (R00751, EC 4.1.2.48). Catalysed by threonine aldolase: ltaE (44548918_02399).
- L-Threonine <=> 2-Oxobutanoate. L-Threonine <=> 2-Oxobutanoate + Ammonia (R00996, EC 4.3.1.19). Catalysed by threonine dehydratase: tdcB; L-serine/L-threonine ammonia-lyase: ilvA.
- beta-Citronellol <=> (R)-(+)-Citronellal. beta-Citronellol + NAD+ <=> (R)-(+)-Citronellal + NADH + H+ (R10125, EC 1.1.1.-). Catalysed by citronellol/citronellal dehydrogenase: ycdF (44548918_01149).
- Penicillin <=> Penicilloic acid. Penicillin + H2O <=> Penicilloic acid (R06363, EC 3.5.2.6). Catalysed by beta-lactamase class A: bla (44548918_02714).
- Fe-coproporphyrin III <=> Coproporphyrin III. Fe-coproporphyrin III + 2 H+ <=> Coproporphyrin III + Fe2+ (R11329, EC 4.99.1.9). Catalysed by protoporphyrin/coproporphyrin ferrochelatase: hemH.
- Aminofructose 6-phosphate <=> Iminoerythrose 4-phosphate. Aminofructose 6-phosphate + D-Ribose 5-phosphate <=> Iminoerythrose 4-phosphate + Sedoheptulose 7-phosphate (R06590, EC 2.2.1.1). Catalysed by transketolase: tkt.
- AMP <=> ADP. ATP + AMP <=> 2 ADP (R00127, EC 2.7.4.3). Catalysed by adenylate kinase: adk (44548918_01038).
- IMP <=> 1-(5'-Phosphoribosyl)-5-formamido-4-imidazolecarboxamide. IMP + H2O <=> 1-(5'-Phosphoribosyl)-5-formamido-4-imidazolecarboxamide (R01127, EC 3.5.4.10). Catalysed by phosphoribosylaminoimidazolecarboxamide formyltransferase / IMP cyclohydrolase: purH (44548918_00437).
- IMP <=> Xanthosine 5'-phosphate. IMP + NAD+ + H2O <=> Xanthosine 5'-phosphate + NADH + H+ (R01130, EC 1.1.1.205). Catalysed by IMP dehydrogenase: guaB (44548918_01275), guaC (44548918_02591).
- Xanthosine 5'-phosphate <=> Xanthine. Xanthosine 5'-phosphate + Diphosphate <=> Xanthine + 5-Phospho-alpha-D-ribose 1-diphosphate (R02142, EC 2.4.2.8). Catalysed by hypoxanthine phosphoribosyltransferase: hpt_1 (44548918_01484), hpt_2 (44548918_01767).
- Xanthosine 5'-phosphate <=> Xanthosine. Xanthosine 5'-phosphate + H2O <=> Xanthosine + Orthophosphate (R02719, EC 3.1.3.5). Catalysed by 5'/3'-nucleotidase: surE (44548918_00989).
- Xanthosine <=> Xanthine. Xanthosine + Orthophosphate <=> Xanthine + alpha-D-Ribose 1-phosphate (R02297, EC 2.4.2.1). Catalysed by purine-nucleoside phosphorylase: xapA (44548918_01070).
- L-Asparagine <=> L-Aspartate. L-Asparagine + H2O <=> L-Aspartate + Ammonia (R00485, EC 3.5.1.1). Catalysed by L-asparaginase: ansB (44548918_00077); L-asparaginase / beta-aspartyl-peptidase: iaaA (44548918_01986).
- L-Asparagine <=> L-Aspartate. ATP + L-Aspartate + L-Glutamine + H2O <=> AMP + Diphosphate + L-Asparagine + L-Glutamate (R00578, EC 6.3.5.4). Catalysed by asparagine synthase (glutamine-hydrolysing): asnB (44548918_01763).
- N-Acetylornithine <=> L-Ornithine. N-Acetylornithine + H2O <=> Acetate + L-Ornithine (R00669, EC 3.5.1.16). Catalysed by acetylornithine deacetylase: argE (44548918_02367).
- Ethanol <=> Acetaldehyde. Ethanol + NADP+ <=> Acetaldehyde + NADPH + H+ (R00746, EC 1.1.1.2). Catalysed by alcohol/geraniol dehydrogenase (NADP+): yahK_1 (44548918_02176); alcohol dehydrogenase (NADP+): yahK_2 (44548918_02363).
- Ethanol <=> Acetaldehyde. Ethanol + NAD+ <=> Acetaldehyde + NADH + H+ (R00754, EC 1.1.1.1). Catalysed by alcohol dehydrogenase, propanol-preferring: adhT (44548918_01117).
- 5-Phosphoribosylamine <=> 5-Phospho-alpha-D-ribose 1-diphosphate. 5-Phosphoribosylamine + Diphosphate + L-Glutamate <=> L-Glutamine + 5-Phospho-alpha-D-ribose 1-diphosphate + H2O (R01072, EC 2.4.2.14). Catalysed by amidophosphoribosyltransferase: purF (44548918_00568).
- L-Leucine <=> 4-Methyl-2-oxopentanoate. L-Leucine + H2O + NAD+ <=> 4-Methyl-2-oxopentanoate + Ammonia + NADH + H+ (R01088, EC 1.4.1.9). Catalysed by leucine dehydrogenase: gdhA.
- beta-D-Glucose <=> beta-D-Glucose 6-phosphate. ATP + beta-D-Glucose <=> ADP + beta-D-Glucose 6-phosphate (R01600, EC 2.7.1.2). Catalysed by glucokinase: glk.
- alpha-D-Glucose <=> alpha-D-Glucose 6-phosphate. ATP + alpha-D-Glucose <=> ADP + alpha-D-Glucose 6-phosphate (R01786, EC 2.7.1.2). Catalysed by glucokinase: glk.
- (S)-3-Hydroxybutanoyl-CoA <=> Acetoacetyl-CoA. (S)-3-Hydroxybutanoyl-CoA + NAD+ <=> Acetoacetyl-CoA + NADH + H+ (R01975, EC 1.1.1.35). Catalysed by 3-hydroxyacyl-CoA dehydrogenase / enoyl-CoA hydratase / 3-hydroxybutyryl-CoA epimerase: yfcX (44548918_01189).
- N-Acetylornithine <=> N-Acetyl-L-glutamate 5-semialdehyde. N-Acetylornithine + 2-Oxoglutarate <=> N-Acetyl-L-glutamate 5-semialdehyde + L-Glutamate (R02283, EC 2.6.1.11). Catalysed by acetylornithine/N-succinyldiaminopimelate aminotransferase: argD (44548918_02626).
- Tropine <=> Tropinone. Tropine + NADP+ <=> Tropinone + NADPH + H+ (R02832, EC 1.1.1.206). Catalysed by tropinone reductase I: fabG_2 (44548918_00676).
- (S)-3-Hydroxybutanoyl-CoA <=> Crotonoyl-CoA. (S)-3-Hydroxybutanoyl-CoA <=> Crotonoyl-CoA + H2O (R03026, EC 4.2.1.150, 4.2.1.17). Catalysed by short-chain-enoyl-CoA hydratase: echA8_2 (44548918_01650); 3-hydroxyacyl-CoA dehydrogenase / enoyl-CoA hydratase / 3-hydroxybutyryl-CoA epimerase: yfcX.
- Links (S)-2-Methylbutanoyl-CoA and CoA. (S)-2-Methylbutanoyl-CoA + Enzyme N6-(dihydrolipoyl)lysine <=> CoA + [Dihydrolipoyllysine-residue (2-methylpropanoyl)transferase] S-(2-methylbutanoyl)dihydrolipoyllysine (R03174, EC 2.3.1.168). Catalysed by 2-oxoisovalerate dehydrogenase E2 component (dihydrolipoyl transacylase): odp (44548918_01221).
- 5-Phosphoribosylamine <=> 5'-Phosphoribosylglycinamide. ATP + 5-Phosphoribosylamine + Glycine <=> ADP + Orthophosphate + 5'-Phosphoribosylglycinamide (R04144, EC 6.3.4.13). Catalysed by phosphoribosylamine---glycine ligase: purD (44548918_00567).
- 5'-Phosphoribosylglycinamide <=> 5'-Phosphoribosyl-N-formylglycinamide. 10-Formyltetrahydrofolate + 5'-Phosphoribosylglycinamide <=> Tetrahydrofolate + 5'-Phosphoribosyl-N-formylglycinamide (R04325, EC 2.1.2.2). Catalysed by phosphoribosylglycinamide formyltransferase 1: purN (44548918_00566).
- 5'-Phosphoribosyl-N-formylglycinamide <=> 2-(Formamido)-N1-(5'-phosphoribosyl)acetamidine. ATP + 5'-Phosphoribosyl-N-formylglycinamide + L-Glutamine + H2O <=> ADP + Orthophosphate + 2-(Formamido)-N1-(5'-phosphoribosyl)acetamidine + L-Glutamate (R04463, EC 6.3.5.3). Catalysed by phosphoribosylformylglycinamidine synthase subunit PurQ / glutaminase: purQ; phosphoribosylformylglycinamidine synthase subunit PurL: purL (44548918_00572).
- 2-(Formamido)-N1-(5'-phosphoribosyl)acetamidine <=> Aminoimidazole ribotide. ATP + 2-(Formamido)-N1-(5'-phosphoribosyl)acetamidine <=> ADP + Orthophosphate + Aminoimidazole ribotide (R04208, EC 6.3.3.1). Catalysed by phosphoribosylformylglycinamidine cyclo-ligase: purM (44548918_00571).
- 5-Carboxyamino-1-(5-phospho-D-ribosyl)imidazole <=> 1-(5-Phospho-D-ribosyl)-5-amino-4-imidazolecarboxylate (R07405, EC 5.4.99.18). Catalysed by 5-(carboxyamino)imidazole ribonucleotide mutase: purE (44548918_00565).
- 1-(5-Phospho-D-ribosyl)-5-amino-4-imidazolecarboxylate <=> 1-(5'-Phosphoribosyl)-5-amino-4-(N-succinocarboxamide)-imidazole. ATP + 1-(5-Phospho-D-ribosyl)-5-amino-4-imidazolecarboxylate + L-Aspartate <=> ADP + Orthophosphate + 1-(5'-Phosphoribosyl)-5-amino-4-(N-succinocarboxamide)-imidazole (R04591, EC 6.3.2.6). Catalysed by phosphoribosylaminoimidazole-succinocarboxamide synthase: purC (44548918_00569).
- 1-(5'-Phosphoribosyl)-5-amino-4-(N-succinocarboxamide)-imidazole <=> 1-(5'-Phosphoribosyl)-5-amino-4-imidazolecarboxamide. 1-(5'-Phosphoribosyl)-5-amino-4-(N-succinocarboxamide)-imidazole <=> Fumarate + 1-(5'-Phosphoribosyl)-5-amino-4-imidazolecarboxamide (R04559, EC 4.3.2.2). Catalysed by adenylosuccinate lyase: purB (44548918_01718).
- 1-(5'-Phosphoribosyl)-5-amino-4-imidazolecarboxamide <=> 1-(5'-Phosphoribosyl)-5-formamido-4-imidazolecarboxamide. 10-Formyltetrahydrofolate + 1-(5'-Phosphoribosyl)-5-amino-4-imidazolecarboxamide <=> Tetrahydrofolate + 1-(5'-Phosphoribosyl)-5-formamido-4-imidazolecarboxamide (R04560, EC 2.1.2.3). Catalysed by phosphoribosylaminoimidazolecarboxamide formyltransferase / IMP cyclohydrolase: purH.
- (2S,3S)-3-Hydroxy-2-methylbutanoyl-CoA <=> 2-Methylacetoacetyl-CoA. (2S,3S)-3-Hydroxy-2-methylbutanoyl-CoA + NAD+ <=> 2-Methylacetoacetyl-CoA + NADH + H+ (R04203, EC 1.1.1.35). Catalysed by 3-hydroxyacyl-CoA dehydrogenase / enoyl-CoA hydratase / 3-hydroxybutyryl-CoA epimerase: yfcX.
- (2S,3S)-3-Hydroxy-2-methylbutanoyl-CoA <=> 2-Methylbut-2-enoyl-CoA. (2S,3S)-3-Hydroxy-2-methylbutanoyl-CoA <=> 2-Methylbut-2-enoyl-CoA + H2O (R04204, EC 4.2.1.17). Catalysed by 3-hydroxyacyl-CoA dehydrogenase / enoyl-CoA hydratase / 3-hydroxybutyryl-CoA epimerase: yfcX.
- 2-Octaprenyl-6-methoxy-1,4-benzoquinone <=> 2-Octaprenyl-3-methyl-6-methoxy-1,4-benzoquinone. 2-Octaprenyl-6-methoxy-1,4-benzoquinone + S-Adenosyl-L-methionine <=> 2-Octaprenyl-3-methyl-6-methoxy-1,4-benzoquinone + S-Adenosyl-L-homocysteine (R04990). Catalysed by demethylmenaquinone methyltransferase / 2-methoxy-6-polyprenyl-1,4-benzoquinol methylase: ubiE_1.
- 2-Octaprenyl-3-methyl-5-hydroxy-6-methoxy-1,4-benzoquinone <=> Ubiquinone-8. 2-Octaprenyl-3-methyl-5-hydroxy-6-methoxy-1,4-benzoquinone + S-Adenosyl-L-methionine <=> Ubiquinone-8 + S-Adenosyl-L-homocysteine (R05614, EC 2.1.1.64). Catalysed by 2-polyprenyl-6-hydroxyphenyl methylase / 3-demethylubiquinone-9 3-methyltransferase: ubiG.
- UDP-glucose <=> D-Glucose 1-phosphate. UTP + D-Glucose 1-phosphate <=> Diphosphate + UDP-glucose (R00289, EC 2.7.7.9). Catalysed by UTP--glucose-1-phosphate uridylyltransferase: galU (44548918_00824).
- (S)-3-Methyl-2-oxopentanoic acid + Enzyme N6-(lipoyl)lysine <=> [Dihydrolipoyllysine-residue (2-methylpropanoyl)transferase] S-(2-methylbutanoyl)dihydrolipoyllysine + CO2 (R04225, EC 1.2.4.4). Catalysed by 2-oxoisovalerate dehydrogenase E1 component subunit alpha: odpA (44548918_01223); 2-oxoisovalerate dehydrogenase E1 component subunit beta: pdhB_1 (44548918_01222); 2-oxoisovalerate dehydrogenase E1 component: pdhB_2 (44548918_02381).
- Enzyme N6-(dihydrolipoyl)lysine + NAD+ <=> Enzyme N6-(lipoyl)lysine + NADH + H+ (R07618, EC 1.8.1.4). Catalysed by dihydrolipoyl dehydrogenase: lpd_2.

Other genes on the map:
- hss (44548918_00308): homospermidine synthase [K00808; EC 2.5.1.44]
- plsX (44548918_01347): fatty acid/phospholipid synthesis protein [K03621; EC 2.3.1.274]
- 44548918_02059: putative hydrolase [K12251; EC 3.5.1.53]
- 44548918_00375: pyoverdine biosynthesis protein PvcB [K22874; EC 1.14.20.9, 1.14.20.10]
- 44548918_00376: pyoverdine biosynthesis protein PvcA [K22952; EC 4.1.99.24]

Modules complete in this genome:
- Shikimate pathway, phosphoenolpyruvate + erythrose-4P => chorismate (M00022)
- Tryptophan biosynthesis, chorismate => tryptophan (M00023)
- C10-C20 isoprenoid biosynthesis, bacteria (M00364)
- Histidine biosynthesis, PRPP => histidine (M00026)
- Ubiquinone biosynthesis, prokaryotes, chorismate (+ polyprenyl-PP) => ubiquinol (M00117)
- Heme biosynthesis, plants and bacteria, glutamate => heme (M00121)
